One subsystem of KBase model GCF_000014525.1, a genome-scale metabolic model of Lacticaseibacillus paracasei ATCC 334: 45 reactions and 11 genes.
The model file names no subsystems; reactions are grouped by the subsystem or pathway that their identifiers have in BiGG, VMH, KEGG or MetaCyc, so a group may be only a fragment of its pathway.

1. diacylglycerol kinase (n-C14:1), EC 2.7.1.107
   ATP + 1,2-Diacyl-sn-glycerol ditetradec-7-enoyl <=> ADP + 1,2-ditetradec-7-enoyl-sn-glycerol 3-phosphate  (cytosol)
   Genes: LSEI_1517

2. CDP-diacylglycerol synthetase (n-C14:1), EC 2.7.7.41
   CTP + 1,2-ditetradec-7-enoyl-sn-glycerol 3-phosphate <=> PPi + H+ + CDP-1,2-ditetradec-7-enoylglycerol  (cytosol)
   Genes: LSEI_1581

3. Phosphatidylglycerol synthase (n-C14:1), EC 2.7.8.5
   Glycerol-3-phosphate + CDP-1,2-ditetradec-7-enoylglycerol <=> CMP + Phosphatidylglycerophosphate ditetradec-7-enoyl  (cytosol)
   Genes: LSEI_0921

4. Glycerophosphodiester phosphodiesterase (Glycerophosphoglycerol), EC 3.1.4.46
   H2O + Glycerophosphoglycerol => H+ + Glycerol-3-phosphate + Glycerol  (cytosol)
   Genes: LSEI_2760 and LSEI_0814 and LSEI_1733

5. sn-Glycerol-3-phosphate:NADP+ 2-oxidoreductase, EC 1.1.1.94
   NADP + Glycerol-3-phosphate <=> NADPH + H+ + Glycerone-phosphate  (cytosol)
   Genes: LSEI_0947
   KEGG R00844

6. sn-Glycerol-3-phosphate:NAD+ 2-oxidoreductase, EC 1.1.1.8, 1.1.1.94
   NAD + Glycerol-3-phosphate <=> NADH + H+ + Glycerone-phosphate  (cytosol)
   Genes: LSEI_0947
   KEGG R00842

7. sn-Glycerol-3-phosphate:(acceptor) 2-oxidoreductase, EC 1.1.5.3, 1.1.99.5
   FAD + H+ + Glycerol-3-phosphate <=> Glycerone-phosphate + FADH2  (cytosol)
   Genes: LSEI_0661
   KEGG R00848

8. glycerol-3-phosphate acyltransferase (C18:0), EC 2.3.1.15
   H+ + Glycerol-3-phosphate + Octadecanoyl-ACP => ACP + 1-octadecanoyl-sn-glycerol 3-phosphate  (cytosol)
   Genes: LSEI_1614 and LSEI_1407

9. 1-octadecanoyl-sn-glycerol 3-phosphate O-acyltransferase (n-C18:0), EC 2.3.1.51
   2 H+ + Octadecanoyl-ACP + 1-octadecanoyl-sn-glycerol 3-phosphate => ACP + 1,2-dioctadecanoyl-sn-glycerol 3-phosphate  (cytosol)
   Genes: LSEI_1589

10. CDP-diacylglycerol synthetase (n-C18:0), EC 2.7.7.41
   CTP + 1,2-dioctadecanoyl-sn-glycerol 3-phosphate <=> PPi + H+ + CDP-1,2-dioctadecanoylglycerol  (cytosol)
   Genes: LSEI_1581

11. Phosphatidylglycerol synthase (n-C18:0), EC 2.7.8.5
   Glycerol-3-phosphate + CDP-1,2-dioctadecanoylglycerol <=> CMP + Phosphatidylglycerophosphate dioctadecanoyl  (cytosol)
   Genes: LSEI_0921

12. phosphatidylglycerol phosphate phosphatase (n-C18:0), EC 3.1.3.27
   H2O + Phosphatidylglycerophosphate dioctadecanoyl => Phosphate + H+ + Phosphatidylglycerol dioctadecanoyl  (cytosol)

13. Phosphatidylserine syntase (n-C18:0), EC 2.7.8.8
   L-Serine + CDP-1,2-dioctadecanoylglycerol => CMP + 2 H+ + phosphatidylserine dioctadecanoyl  (cytosol)

14. Phosphatidylserine decarboxylase (n-C18:0), EC 4.1.1.65
   2 H+ + phosphatidylserine dioctadecanoyl => CO2 + phosphatidylethanolamine dioctadecanoyl  (cytosol)

15. diacylglycerol kinase (n-C18:0), EC 2.7.1.107
   ATP + 1,2-Diacyl-sn-glycerol dioctadecanoyl <=> ADP + 1,2-dioctadecanoyl-sn-glycerol 3-phosphate  (cytosol)
   Genes: LSEI_1517

16. Phosphatidylglycerol synthase (n-C16:0), EC 2.7.8.5
   Glycerol-3-phosphate + CDP-1,2-dihexadecanoylglycerol <=> CMP + Phosphatidylglycerophosphate dihexadecanoyl  (cytosol)
   Genes: LSEI_0921

17. Phosphatidylglycerol synthase (n-C18:1), EC 2.7.8.5
   Glycerol-3-phosphate + CDP-1,2-dioctadec-11-enoylglycerol <=> CMP + Phosphatidylglycerophosphate dioctadec-11-enoyl  (cytosol)
   Genes: LSEI_0921

18. glycerol-3-phosphate acyltransferase (C12:0), EC 2.3.1.15
   Glycerol-3-phosphate + Dodecanoyl-ACP => ACP + 1-dodecanoyl-sn-glycerol 3-phosphate  (cytosol)
   Genes: LSEI_1614 and LSEI_1407

19. 1-tetradecanoyl-sn-glycerol 3-phosphate O-acyltransferase (n-C12:0), EC 2.3.1.51
   H+ + Dodecanoyl-ACP + 1-dodecanoyl-sn-glycerol 3-phosphate => ACP + 1,2-didodecanoyl-sn-glycerol 3-phosphate  (cytosol)
   Genes: LSEI_1589

20. CDP-diacylglycerol synthetase (n-C12:0), EC 2.7.7.41
   CTP + 1,2-didodecanoyl-sn-glycerol 3-phosphate <=> PPi + H+ + CDP-1,2-didodecanoylglycerol  (cytosol)
   Genes: LSEI_1581

21. Phosphatidylglycerol synthase (n-C12:0), EC 2.7.8.5
   Glycerol-3-phosphate + CDP-1,2-didodecanoylglycerol <=> CMP + Phosphatidylglycerophosphate didodecanoyl  (cytosol)
   Genes: LSEI_0921

22. diacylglycerol kinase (n-C12:0), EC 2.7.1.107
   ATP + 1,2-Diacyl-sn-glycerol didodecanoyl <=> ADP + 1,2-didodecanoyl-sn-glycerol 3-phosphate  (cytosol)
   Genes: LSEI_1517

23. glycerol-3-phosphate acyltransferase (C14:0), EC 2.3.1.15
   Glycerol-3-phosphate + Myristoyl-ACP => ACP + 1-tetradecanoyl-sn-glycerol 3-phosphate  (cytosol)
   Genes: LSEI_1614 and LSEI_1407

24. 1-tetradecanoyl-sn-glycerol 3-phosphate O-acyltransferase (n-C14:0), EC 2.3.1.51
   H+ + Myristoyl-ACP + 1-tetradecanoyl-sn-glycerol 3-phosphate => ACP + 1,2-ditetradecanoyl-sn-glycerol 3-phosphate  (cytosol)
   Genes: LSEI_1589

25. CDP-diacylglycerol synthetase (n-C14:0), EC 2.7.7.41
   CTP + 1,2-ditetradecanoyl-sn-glycerol 3-phosphate <=> PPi + H+ + CDP-1,2-ditetradecanoylglycerol  (cytosol)
   Genes: LSEI_1581

26. Phosphatidylglycerol synthase (n-C14:0), EC 2.7.8.5
   Glycerol-3-phosphate + CDP-1,2-ditetradecanoylglycerol <=> CMP + Phosphatidylglycerophosphate ditetradecanoyl  (cytosol)
   Genes: LSEI_0921

27. diacylglycerol kinase (n-C14:0), EC 2.7.1.107
   ATP + 1,2-Diacyl-sn-glycerol ditetradecanoyl <=> ADP + 1,2-ditetradecanoyl-sn-glycerol 3-phosphate  (cytosol)
   Genes: LSEI_1517

28. glycerol-3-phosphate acyltransferase (C18:1), EC 2.3.1.15
   2 H+ + Glycerol-3-phosphate + Octadecenoyl-ACP => ACP + 1-octadec-11-enoyl-sn-glycerol 3-phosphate  (cytosol)
   Genes: LSEI_1614 and LSEI_1407

29. 1-octadec-7-enoyl-sn-glycerol 3-phosphate O-acyltransferase (n-C18:1), EC 2.3.1.51
   H+ + Octadecenoyl-ACP + 1-octadec-11-enoyl-sn-glycerol 3-phosphate => ACP + 1,2-dioctadec-11-enoyl-sn-glycerol 3-phosphate  (cytosol)
   Genes: LSEI_1589

30. diacylglycerol kinase (n-C18:1), EC 2.7.1.107
   ATP + 1,2-Diacyl-sn-glycerol dioctadec-11-enoyl <=> ADP + 1,2-dioctadec-11-enoyl-sn-glycerol 3-phosphate  (cytosol)
   Genes: LSEI_1517

31. CDP-diacylglycerol synthetase (n-C18:1), EC 2.7.7.41
   CTP + 1,2-dioctadec-11-enoyl-sn-glycerol 3-phosphate <=> PPi + H+ + CDP-1,2-dioctadec-11-enoylglycerol  (cytosol)
   Genes: LSEI_1581

32. glycerol-3-phosphate acyltransferase (C14:1), EC 2.3.1.15
   2 H+ + Glycerol-3-phosphate + Tetradecenoyl-ACP => ACP + 1-tetradec-7-enoyl-sn-glycerol 3-phosphate  (cytosol)
   Genes: LSEI_1614 and LSEI_1407

33. 1-tetradec-7-enoyl-sn-glycerol 3-phosphate O-acyltransferase (n-C14:1), EC 2.3.1.51
   H+ + Tetradecenoyl-ACP + 1-tetradec-7-enoyl-sn-glycerol 3-phosphate => ACP + 1,2-ditetradec-7-enoyl-sn-glycerol 3-phosphate  (cytosol)
   Genes: LSEI_1589

34. glycerol-3-phosphate acyltransferase (C16:1), EC 2.3.1.15
   2 H+ + Glycerol-3-phosphate + Hexadecenoyl-ACP => ACP + 1-hexadec-9-enoyl-sn-glycerol 3-phosphate  (cytosol)
   Genes: LSEI_1614 and LSEI_1407

35. 1-hexadec-7-enoyl-sn-glycerol 3-phosphate O-acyltransferase (n-C16:1), EC 2.3.1.51
   H+ + Hexadecenoyl-ACP + 1-hexadec-9-enoyl-sn-glycerol 3-phosphate => ACP + 1,2-dihexadec-9-enoyl-sn-glycerol 3-phosphate  (cytosol)
   Genes: LSEI_1589

36. CDP-diacylglycerol synthetase (n-C16:1), EC 2.7.7.41
   CTP + 1,2-dihexadec-9-enoyl-sn-glycerol 3-phosphate <=> PPi + H+ + CDP-1,2-dihexadec-9-enoylglycerol  (cytosol)
   Genes: LSEI_1581

37. Phosphatidylglycerol synthase (n-C16:1), EC 2.7.8.5
   Glycerol-3-phosphate + CDP-1,2-dihexadec-9-enoylglycerol <=> CMP + Phosphatidylglycerophosphate dihexadec-9-enoyl  (cytosol)
   Genes: LSEI_0921

38. diacylglycerol kinase (n-C16:1), EC 2.7.1.107
   ATP + 1,2-Diacyl-sn-glycerol dihexadec-9-enoyl <=> ADP + 1,2-dihexadec-9-enoyl-sn-glycerol 3-phosphate  (cytosol)
   Genes: LSEI_1517

39. glycerol-3-phosphate acyltransferase (C16:0), EC 2.3.1.15
   2 H+ + Glycerol-3-phosphate + Palmitoyl-ACP => ACP + 1-hexadecanoyl-sn-glycerol 3-phosphate  (cytosol)
   Genes: LSEI_1614 and LSEI_1407

40. 1-hexadecanoyl-sn-glycerol 3-phosphate O-acyltransferase (n-C16:0), EC 2.3.1.51
   H+ + Palmitoyl-ACP + 1-hexadecanoyl-sn-glycerol 3-phosphate => ACP + 1,2-dihexadecanoyl-sn-glycerol 3-phosphate  (cytosol)
   Genes: LSEI_1589

41. diacylglycerol kinase (n-C16:0), EC 2.7.1.107
   ATP + 1,2-Diacyl-sn-glycerol dihexadecanoyl <=> ADP + 1,2-dihexadecanoyl-sn-glycerol 3-phosphate  (cytosol)
   Genes: LSEI_1517

42. CDP-diacylglycerol synthetase (n-C16:0), EC 2.7.7.41
   CTP + 1,2-dihexadecanoyl-sn-glycerol 3-phosphate <=> PPi + H+ + CDP-1,2-dihexadecanoylglycerol  (cytosol)
   Genes: LSEI_1581

43. CTP:sn-glycerol-3-phosphate cytidylyltransferase, EC 2.7.7.39
   CTP + Glycerol-3-phosphate => PPi + CDPglycerol  (cytosol)
   KEGG R00856

44. sn-Glycero-3-phosphocholine glycerophosphohydrolase, EC 3.1.4.2, 3.1.4.46
   H2O + Glycerophosphocholine => H+ + Glycerol-3-phosphate + Choline  (cytosol)
   Genes: LSEI_2760 and LSEI_0814 and LSEI_1733
   KEGG R01030

45. sn-Glycero-3-phosphoethanolamine glycerophosphohydrolase, EC 3.1.4.2, 3.1.4.46
   H2O + Glycerophosphoethanolamine => H+ + Glycerol-3-phosphate + Aminoethanol  (cytosol)
   Genes: LSEI_2760 and LSEI_0814 and LSEI_1733
   KEGG R01470

Subsystem: Glycerophospholipid metabolism